One subsystem of Path2Models BMID000000140506, a genome-scale metabolic model of Nakamurella multipartita (strain ATCC 700099 / DSM 44233 / JCM 9543 / Y-104): 98 reactions and 148 genes.
The model assigns no subsystems; reactions are grouped by the KEGG pathway of their KEGG reaction, so a group may be only a fragment of its pathway. Arrows are two-way because the pipeline did not curate directions.

1. ATP:pyruvate 2-O-phosphotransferase, EC 2.7.1.40
   pyruvate + ATP ⇌ H(+) + ADP + phosphoenolpyruvate  (intracellular)
   Genes: Namu_1766 or Namu_3070 or Namu_1498 or Namu_0620 or Namu_1713 or MetaCyc_GHQL_1788_MONOMER or MetaCyc_GHQL_3099_MONOMER
   KEGG R00200

2. GTP:pyruvate 2-O-phosphotransferase, EC 2.7.1.40
   H(+) + pyruvate + GTP ⇌ H(+) + GDP(2-) + phosphoenolpyruvate  (intracellular)
   Genes: Namu_1766 or Namu_3070 or Namu_1498
   KEGG R00430

3. 2'-Deoxyguanosine 5'-diphosphate:oxidized-thioredoxin 2'-oxidoreductase, EC 1.17.4.1
   thioredoxin + GDP(2-) ⇌ thioredoxin disulfide + H2O + dGDP  (intracellular)
   Genes: Namu_3976
   KEGG R02019

4. ATP:dGMP phosphotransferase, EC 2.7.4.12, 2.7.4.8
   dGDP + ADP ⇌ ATP + dGMP(2-)  (intracellular)
   Genes: Namu_4162
   KEGG R02090

5. 2'-Deoxyguanosine 5'-monophosphate phosphohydrolase, EC 3.1.3.2, 3.1.3.31, 3.1.3.5, 3.1.3.6, 3.6.1.11
   H2O + dGMP(2-) ⇌ 2'-deoxyguanosine + phosphate  (intracellular)
   Genes: Namu_3554
   KEGG R01968

6. Deoxyguanosine:orthophosphate ribosyltransferase, EC 2.4.2.1, 2.4.2.4
   guanine + 2-deoxy-alpha-D-ribose 1-phosphate(2-) ⇌ 2'-deoxyguanosine + phosphate  (intracellular)
   Genes: Namu_1353
   KEGG R01969

7. dGTP triphosphohydrolase, EC 3.1.5.1
   H2O + dGTP(3-) ⇌ H(+) + triphosphate(4-) + 2'-deoxyguanosine  (intracellular)
   Genes: Namu_1931 or Namu_2286 or MetaCyc_GHQL_1958_MONOMER or MetaCyc_GHQL_2316_MONOMER
   KEGG R01856

8. ATP:deoxyguanosine 5'-phosphotransferase, EC 2.7.1.113, 2.7.1.74
   H(+) + dGMP(2-) + ADP ⇌ ATP + 2'-deoxyguanosine  (intracellular)
   Genes: Namu_3554
   KEGG R01967

9. 2'-Deoxyguanosine 5'-triphosphate diphosphohydrolase, EC 3.5.4.25, 3.6.1.-, 3.6.1.19, 3.6.1.23, 3.6.1.55, 3.6.1.56
   H2O + dGTP(3-) ⇌ H(+) + diphosphate(3-) + dGMP(2-)  (intracellular)
   Genes: Namu_1702 or Namu_4439
   KEGG R01855

10. 5-phosphoribosylamine:diphosphate phospho-alpha-D-ribosyltransferase (glutamate-amidating), EC 2.4.2.14
   H2O + L-glutamine zwitterion + 5-phosphoribosyl diphosphate ⇌ diphosphate(3-) + 5-phosphonato-D-ribosylaminium(1-) + L-glutamate  (intracellular)
   Genes: Namu_5049 or MetaCyc_GHQL_5088_MONOMER
   KEGG R01072

11. Xanthosine-5'-phosphate:L-glutamine amido-ligase (AMP-forming), EC 6.3.4.1, 6.3.5.2
   H2O + 5'-xanthylate(2-) + ATP + L-glutamine zwitterion ⇌ 2 H(+) + diphosphate(3-) + GMP(3-) + AMP + L-glutamate  (intracellular)
   Genes: Namu_0014 or Namu_1250 or MetaCyc_GHQL_16_MONOMER or MetaCyc_GHQL_77_MONOMER or MetaCyc_GHQL_1268_MONOMER or MetaCyc_GHQL_3181_MONOMER or MetaCyc_GHQL_5356_MONOMER
   KEGG R01231

12. 5'-Phosphoribosylformylglycinamide:L-glutamine amido-ligase (ADP-forming), EC 6.3.5.3
   H2O + ATP + L-glutamine zwitterion + N(2)-formyl-N(1)-(5-phospho-D-ribosyl)glycinamide(2-) ⇌ H(+) + 2-(Formamido)-N1-(5-prime-phosphoribosyl)acetamidine + ADP + L-glutamate + phosphate  (intracellular)
   Genes: Namu_5056 or Namu_5057 or Namu_5058 or MetaCyc_GHQL_5097_MONOMER or MetaCyc_GHQL_5095_MONOMER or MetaCyc_GHQL_5096_MONOMER
   KEGG R04463

13. 2-(Formamido)-N1-(5-phosphoribosyl)acetamidine cyclo-ligase (ADP-forming), EC 6.3.3.1
   H(+) + ATP + 2-(Formamido)-N1-(5-prime-phosphoribosyl)acetamidine ⇌ H(+) + 5-amino-1-(5-phosphonato-D-ribosyl)imidazol-3-ium + ADP + phosphate  (intracellular)
   Genes: Namu_5048 or MetaCyc_GHQL_5087_MONOMER
   KEGG R04208

14. 5-amino-1-(5-phospho-D-ribosyl)imidazole:carbon-dioxide ligase (ADP-forming), EC 6.3.4.18
   2 H(+) + 5-carboxylatoamino-1-(5-O-phosphonato-D-ribosyl)imidazole(3-) + ADP + phosphate ⇌ ATP + 5-amino-1-(5-phosphonato-D-ribosyl)imidazol-3-ium + bicarbonate  (intracellular)
   Genes: Namu_4218 or MetaCyc_GHQL_4252_MONOMER
   KEGG R07404

15. 1-(5-phospho-D-ribosyl)-5-amino-4-imidazolecarboxylate carboxy-lyase, EC 4.1.1.21
   2 H(+) + 5-amino-1-(5-phosphonato-D-ribosyl)imidazole-4-carboxylate ⇌ CO(2) + 5-amino-1-(5-phosphonato-D-ribosyl)imidazol-3-ium  (intracellular)
   Genes: MetaCyc_GHQL_4251_MONOMER or MetaCyc_GHQL_4252_MONOMER
   KEGG R04209

16. Urea amidohydrolase, EC 3.5.1.5
   2 H(+) + urea + H2O ⇌ CO(2) + 2 NH4(+)  (intracellular)
   Genes: Namu_0268 or Namu_0269 or Namu_0270 or MetaCyc_GHQL_271_MONOMER or MetaCyc_GHQL_272_MONOMER or MetaCyc_GHQL_273_MONOMER
   KEGG R00131

17. 2-oxo-4-hydroxy-4-carboxy-5-ureidoimidazoline decarboxylase, EC 4.1.1.-, 4.1.1.n1
   H(+) + 5-hydroxy-2-oxo-4-ureido-2,5-dihydro-1H-imidazole-5-carboxylate ⇌ CO(2) + Allantoin  (intracellular)
   Genes: MetaCyc_GHQL_264_MONOMER
   KEGG R06604, R06605

18. Allantoin amidohydrolase, EC 3.5.2.5
   H2O + Allantoin ⇌ H(+) + allantoate  (intracellular)
   Genes: Namu_0235 or MetaCyc_GHQL_238_MONOMER
   KEGG R02424, R02425

19. Allantoate amidinohydrolase, EC 3.5.3.4
   H2O + allantoate ⇌ urea + (-)-ureidoglycolate  (intracellular)
   Genes: Namu_0236 or MetaCyc_GHQL_239_MONOMER
   KEGG R02422

20. Ureidoglycine aminohydrolase, EC 3.5.3.-, 3.5.3.9
   H2O + (S)-2-ureidoglycine ⇌ NH4(+) + (-)-ureidoglycolate  (intracellular)
   Genes: Namu_0241
   KEGG R05554

21. Deoxyadenosine aminohydrolase, EC 3.5.4.17, 3.5.4.4
   H(+) + H2O + 2'-deoxyadenosine ⇌ NH4(+) + 2'-deoxyinosine  (intracellular)
   Genes: Namu_1320 or Namu_4607 or MetaCyc_GHQL_1337_MONOMER or MetaCyc_GHQL_4643_MONOMER
   KEGG R02556

22. Deoxyinosine:orthophosphate ribosyltransferase, EC 2.4.2.1, 2.4.2.4
   hypoxanthine + 2-deoxy-alpha-D-ribose 1-phosphate(2-) ⇌ phosphate + 2'-deoxyinosine  (intracellular)
   Genes: Namu_1353
   KEGG R02748

23. Adenosine aminohydrolase, EC 3.5.4.4
   H(+) + H2O + adenosine ⇌ NH4(+) + inosine  (intracellular)
   Genes: Namu_1320 or Namu_4607 or MetaCyc_GHQL_1337_MONOMER or MetaCyc_GHQL_4643_MONOMER
   KEGG R01560

24. Inosine 5'-monophosphate phosphohydrolase, EC 3.1.3.1, 3.1.3.31, 3.1.3.5
   inosine + phosphate ⇌ IMP(2-) + H2O  (intracellular)
   Genes: Namu_3554
   KEGG R01126

25. IMP:L-aspartate ligase (GDP-forming), EC 6.3.4.4
   H(+) + IMP(2-) + L-aspartate(1-) + GTP ⇌ 2 H(+) + GDP(2-) + N(6)-(1,2-dicarboxylatoethyl)-AMP(4-) + phosphate  (intracellular)
   Genes: Namu_0148 or Namu_5137 or MetaCyc_GHQL_151_MONOMER or MetaCyc_GHQL_5176_MONOMER
   KEGG R01135

26. N6-(1,2-dicarboxyethyl)AMP AMP-lyase (fumarate-forming), EC 4.3.2.2
   AMP + fumarate(2-) ⇌ N(6)-(1,2-dicarboxylatoethyl)-AMP(4-)  (intracellular)
   Genes: Namu_5086 or MetaCyc_GHQL_5125_MONOMER
   KEGG R01083

27. ATP:GMP phosphotransferase, EC 2.7.4.8
   H(+) + GMP(3-) + ATP ⇌ GDP(2-) + ADP  (intracellular)
   Genes: Namu_4162 or MetaCyc_GHQL_4196_MONOMER
   KEGG R00332

28. polyribonucleotide:phosphate guanylyltransferase, EC 2.7.7.8
   A 3'-phosphopolynucleotide + phosphate ⇌ GDP(2-) + A 3'-phosphopolynucleotide  (intracellular)
   Genes: Namu_2221
   KEGG R00439

29. polyribonucleotide:phosphate adenylyltransferase, EC 2.7.7.8
   A 3'-phosphopolynucleotide + phosphate ⇌ A 3'-phosphopolynucleotide + ADP  (intracellular)
   Genes: Namu_2221
   KEGG R00437

30. ATP:polynucleotide adenylyltransferase, EC 2.7.7.19, 2.7.7.48, 2.7.7.6
   ATP + A 3'-phosphopolynucleotide ⇌ diphosphate(3-) + A 3'-phosphopolynucleotide  (intracellular)
   Genes: Namu_1063 or Namu_1064 or Namu_1172 or Namu_4161
   KEGG R00435

31. GTP:RNA guanylyltransferase (DNA-directed), EC 2.7.7.48, 2.7.7.6
   A 3'-phosphopolynucleotide + GTP ⇌ diphosphate(3-) + A 3'-phosphopolynucleotide  (intracellular)
   Genes: Namu_1063 or Namu_1064 or Namu_1172 or Namu_4161
   KEGG R00441

32. Deoxyadenosine 5'-triphosphate:DNA deoxynucleotidyltransferase (DNA-directed), EC 2.7.7.7
   diphosphate(3-) + DNA ⇌ dATP + DNA  (intracellular)
   Genes: Namu_0002 or Namu_0649 or Namu_0743 or Namu_1551 or Namu_3037 or Namu_3172 or Namu_3243 or Namu_5274
   KEGG R00375

33. ATP:dADP phosphotransferase, EC 2.7.4.6
   ATP + dADP ⇌ dATP + ADP  (intracellular)
   Genes: Namu_1498 or Namu_1766 or Namu_3070 or MetaCyc_GHQL_1517_MONOMER
   KEGG R01137

34. dATP:pyruvate 2-O-phosphotransferase, EC 2.7.1.40
   pyruvate + dATP ⇌ H(+) + dADP + phosphoenolpyruvate  (intracellular)
   Genes: Namu_1766 or Namu_3070 or Namu_1498
   KEGG R01138

35. 2'-Deoxyadenosine 5'-diphosphate:oxidized-thioredoxin 2'-oxidoreductase, EC 1.17.4.1
   thioredoxin + ADP ⇌ thioredoxin disulfide + H2O + dADP  (intracellular)
   Genes: Namu_3976 or MetaCyc_GHQL_4003_MONOMER
   KEGG R02017

36. ATP:dAMP phosphotransferase, EC 2.7.4.11, 2.7.4.3
   dADP + ADP ⇌ ATP + dAMP  (intracellular)
   Genes: Namu_1148
   KEGG R01547

37. 2'-Deoxyadenosine 5'-monophosphate phosphohydrolase, EC 3.1.3.5
   H2O + dAMP ⇌ 2'-deoxyadenosine + phosphate  (intracellular)
   Genes: Namu_3554
   KEGG R02088

38. Deoxyadenosine:orthophosphate ribosyltransferase, EC 2.4.2.1, 2.4.2.4
   adenine + 2-deoxy-alpha-D-ribose 1-phosphate(2-) ⇌ 2'-deoxyadenosine + phosphate  (intracellular)
   Genes: Namu_1353
   KEGG R02557

39. ATP:deoxyadenosine 5'-phosphotransferase, EC 2.7.1.74, 2.7.1.76
   H(+) + dAMP + ADP ⇌ ATP + 2'-deoxyadenosine  (intracellular)
   Genes: Namu_3554
   KEGG R02089

40. dGTP:pyruvate 2-O-phosphotransferase, EC 2.7.1.40
   pyruvate + dGTP(3-) ⇌ H(+) + dGDP + phosphoenolpyruvate  (intracellular)
   Genes: Namu_1766 or Namu_3070 or Namu_1498
   KEGG R01858

41. ATP:dGDP phosphotransferase, EC 2.7.4.6
   H(+) + ATP + dGDP ⇌ dGTP(3-) + ADP  (intracellular)
   Genes: Namu_1498 or Namu_1766 or Namu_3070 or MetaCyc_GHQL_1517_MONOMER
   KEGG R01857

42. Deoxyguanosine 5'-triphosphate:DNA deoxynucleotidyltransferase (DNA-directed), EC 2.7.7.7
   diphosphate(3-) + DNA ⇌ dGTP(3-) + DNA  (intracellular)
   Genes: Namu_0002 or Namu_0649 or Namu_0743 or Namu_1551 or Namu_3037 or Namu_3172 or Namu_3243 or Namu_5274
   KEGG R00376

43. AMP:diphosphate phospho-D-ribosyltransferase, EC 2.4.2.7, 2.4.2.8
   adenine + 5-phosphoribosyl diphosphate ⇌ diphosphate(3-) + AMP  (intracellular)
   Genes: Namu_3389 or MetaCyc_GHQL_3418_MONOMER
   KEGG R00190

44. Xanthosine-5'-phosphate:ammonia ligase (AMP-forming), EC 6.3.4.1, 6.3.5.2
   2 H(+) + diphosphate(3-) + GMP(3-) + AMP ⇌ NH4(+) + 5'-xanthylate(2-) + ATP  (intracellular)
   Genes: Namu_0014 or Namu_1250 or MetaCyc_GHQL_1268_MONOMER
   KEGG R01230

45. Guanine aminohydrolase, EC 3.5.4.3
   H(+) + H2O + guanine ⇌ NH4(+) + 9H-xanthine  (intracellular)
   Genes: Namu_0256 or Namu_0506 or MetaCyc_GHQL_259_MONOMER or MetaCyc_GHQL_512_MONOMER
   KEGG R01676

46. ATP:carbamate phosphotransferase, EC 2.7.2.2
   2 H(+) + carbamoyl phosphate(2-) + ADP ⇌ CO(2) + NH4(+) + ATP  (intracellular)
   KEGG R00150

47. Xanthosine:orthophosphate ribosyltransferase, EC 2.4.2.-, 2.4.2.1
   9H-xanthine + alpha-D-ribose 1-phosphate(2-) ⇌ xanthosine + phosphate  (intracellular)
   Genes: Namu_1353 or MetaCyc_GHQL_1370_MONOMER
   KEGG R02297

48. Xanthosine 5'-phosphate phosphohydrolase, EC 3.1.3.5
   H2O + 5'-xanthylate(2-) ⇌ xanthosine + phosphate  (intracellular)
   Genes: Namu_3554
   KEGG R02719

49. XMP:pyrophosphate phosphoribosyltransferase, EC 2.4.2.22, 2.4.2.8
   9H-xanthine + 5-phosphoribosyl diphosphate ⇌ diphosphate(3-) + 5'-xanthylate(2-)  (intracellular)
   Genes: Namu_0847
   KEGG R02142

50. IMP:diphosphate phospho-D-ribosyltransferase, EC 2.4.2.8
   hypoxanthine + 5-phosphoribosyl diphosphate ⇌ diphosphate(3-) + IMP(2-)  (intracellular)
   Genes: Namu_0847 or MetaCyc_GHQL_862_MONOMER
   KEGG R01132

51. IMP:NAD+ oxidoreductase, EC 1.1.1.205
   H(+) + NADH(2-) + 5'-xanthylate(2-) ⇌ IMP(2-) + H2O + NAD(+)  (intracellular)
   Genes: Namu_1213 or Namu_1247 or MetaCyc_GHQL_1265_MONOMER or MetaCyc_GHQL_1232_MONOMER
   KEGG R01130

52. Inosine 5'-triphosphate pyrophosphohydrolase, EC 3.6.1.-, 3.6.1.19, 3.6.1.8
   H2O + ITP(3-) ⇌ H(+) + diphosphate(3-) + IMP(2-)  (intracellular)
   Genes: Namu_1702 or Namu_4439
   KEGG R00720

53. IMP 1,2-hydrolase (decyclizing), EC 2.1.2.3, 3.5.4.10
   IMP(2-) + H2O ⇌ 5-formamido-1-(5-phospho-D-ribosyl)imidazole-4-carboxamide(2-)  (intracellular)
   Genes: Namu_1272 or MetaCyc_GHQL_1290_MONOMER
   KEGG R01127

54. 10-Formyltetrahydrofolate:5'-phosphoribosyl-5-amino-4-imidazolecarboxamide formyltransferase, EC 2.1.2.3
   10-formyltetrahydrofolate(2-) + 5-amino-1-(5-phospho-D-ribosyl)imidazole-4-carboxamide(2-) ⇌ 5-formamido-1-(5-phospho-D-ribosyl)imidazole-4-carboxamide(2-) + (6S)-5,6,7,8-tetrahydrofolate  (intracellular)
   Genes: Namu_1272 or Namu_1271 or MetaCyc_GHQL_1290_MONOMER
   KEGG R04560

55. 5-formaminoimidazole-4-carboxamide-1-beta-D-ribofuranosyl 5'-monophosphate synthetase, EC 6.3.4.-
   ATP + 5-amino-1-(5-phospho-D-ribosyl)imidazole-4-carboxamide(2-) + formate ⇌ 5-formamido-1-(5-phospho-D-ribosyl)imidazole-4-carboxamide(2-) + ADP + phosphate  (intracellular)
   Genes: Namu_1272
   KEGG R06975

56. 10-Formyltetrahydrofolate:5'-phosphoribosylglycinamide formyltransferase, EC 2.1.2.2
   H(+) + N(2)-formyl-N(1)-(5-phospho-D-ribosyl)glycinamide(2-) + (6S)-5,6,7,8-tetrahydrofolate ⇌ 10-formyltetrahydrofolate(2-) + N(1)-(5-phospho-D-ribosyl)glycinamide(1-)  (intracellular)
   Genes: Namu_1271 or Namu_1272 or MetaCyc_GHQL_1289_MONOMER
   KEGG R04325

57. 5-Phospho-D-ribosylamine:glycine ligase (ADP-forming), EC 6.3.4.13
   H(+) + N(1)-(5-phospho-D-ribosyl)glycinamide(1-) + ADP + phosphate ⇌ glycine + ATP + 5-phosphonato-D-ribosylaminium(1-)  (intracellular)
   Genes: Namu_5132 or MetaCyc_GHQL_5171_MONOMER
   KEGG R04144

58. 5'-Inosinate phosphoribohydrolase, EC 3.2.2.12
   hypoxanthine + D-ribose 5-phosphate ⇌ IMP(2-) + H2O  (intracellular)
   Genes: Namu_0847
   KEGG R01128

59. GMP:diphosphate 5-phospho-alpha-D-ribosyltransferase, EC 2.4.2.22, 2.4.2.7, 2.4.2.8
   guanine + 5-phosphoribosyl diphosphate ⇌ diphosphate(3-) + GMP(3-)  (intracellular)
   Genes: Namu_0847 or Namu_3389 or MetaCyc_GHQL_862_MONOMER
   KEGG R01229

60. Guanosine 5'-monophosphate phosphohydrolase, EC 3.1.3.1, 3.1.3.2, 3.1.3.25, 3.1.3.31, 3.1.3.5, 3.1.3.6, 3.6.1.11
   guanosine + phosphate ⇌ GMP(3-) + H2O  (intracellular)
   Genes: Namu_3554 or MetaCyc_GHQL_4774_MONOMER
   KEGG R01227

61. GTP diphosphohydrolase (diphosphate-forming), EC 3.5.4.25, 3.6.1.19, 3.6.1.55, 3.6.1.8, 3.6.1.9
   H2O + GTP ⇌ H(+) + diphosphate(3-) + GMP(3-)  (intracellular)
   Genes: Namu_1702 or Namu_4439
   KEGG R00426

62. P1,P4-bis(5'-guanosyl)-tetraphosphate guanylylhydrolase, EC 3.6.1.17
   2 H(+) + GMP(3-) + GTP ⇌ P(1),P(4)-bis(5'-guanosyl) tetraphosphate(4-) + H2O  (intracellular)
   Genes: MetaCyc_GHQL_957_MONOMER
   KEGG R01232

63. ATP:sulfate adenylyltransferase, EC 2.7.7.4
   H(+) + ATP + sulfate ⇌ diphosphate(3-) + adenosine 5'-phosphosulfate  (intracellular)
   Genes: Namu_4376 or Namu_4377 or MetaCyc_GHQL_4410_MONOMER or MetaCyc_GHQL_4411_MONOMER
   KEGG R00529

64. ATP:adenylylsulfate 3'-phosphotransferase, EC 2.7.1.25
   H(+) + 3'-phosphoadenosine-5'-phosphosulfate + ADP ⇌ adenosine 5'-phosphosulfate + ATP  (intracellular)
   Genes: Namu_4378 or MetaCyc_GHQL_4412_MONOMER
   KEGG R00509

65. XTP pyrophosphohydrolase, EC 3.6.1.-, 3.6.1.19
   H(+) + diphosphate(3-) + 5'-xanthylate(2-) ⇌ XTP(3-) + H2O  (intracellular)
   Genes: Namu_1702 or Namu_4439
   KEGG R02720

66. 2'-Deoxyinosine-5'-triphosphate pyrophosphohydrolase, EC 3.6.1.-, 3.6.1.19
   dITP + H2O ⇌ H(+) + diphosphate(3-) + dIMP  (intracellular)
   Genes: Namu_1702 or Namu_4439
   KEGG R03531

67. 1-(5'-Phosphoribosyl)-5-amino-4-imidazolecarboxamide:pyrophosphate phosphoribosyltransferase, EC 2.4.2.7
   5-phosphoribosyl diphosphate + 5-amino-4-imidazolecarboxyamide ⇌ diphosphate(3-) + 5-amino-1-(5-phospho-D-ribosyl)imidazole-4-carboxamide(2-)  (intracellular)
   Genes: Namu_3389
   KEGG R04378

68. 1-(5'-Phosphoribosyl)-5-amino-4-(N-succinocarboxamide)-imidazole AMP-lyase, EC 4.3.2.2
   (2S)-2-[5-amino-1-(5-O-phosphonato-beta-D-ribosyl)imidazole-4-carboxamido]succinate ⇌ 5-amino-1-(5-phospho-D-ribosyl)imidazole-4-carboxamide(2-) + fumarate(2-)  (intracellular)
   Genes: Namu_5086 or MetaCyc_GHQL_5125_MONOMER
   KEGG R04559

69. guanosine-3',5'-bis(diphosphate) 3'-diphosphohydrolase, EC 3.1.7.2
   H(+) + guanosine 3',5'-bis(diphosphate) + H2O ⇌ diphosphate(3-) + GDP(2-)  (intracellular)
   Genes: MetaCyc_GHQL_3409_MONOMER
   KEGG R00336

70. ATP:GDP phosphotransferase, EC 2.7.4.6, 2.7.4.8
   H(+) + GTP + ADP ⇌ ATP + GDP(2-)  (intracellular)
   Genes: Namu_1498 or Namu_1766 or Namu_3070 or MetaCyc_GHQL_1517_MONOMER
   KEGG R00330

71. GTP phosphohydrolase, EC 3.6.1.15, 3.6.1.3, 3.6.1.5, 3.6.5.-, 3.6.5.1, 3.6.5.2, 3.6.5.3, 3.6.5.4, 3.6.5.5, 3.6.5.6, 3.6.5.n1
   H(+) + H2O + GTP ⇌ H(+) + GDP(2-) + phosphate  (intracellular)
   Genes: MetaCyc_GHQL_1400_MONOMER or MetaCyc_GHQL_1524_MONOMER
   KEGG R00335

72. ATP diphosphate-lyase (cyclizing; 3',5'-cyclic-AMP-forming), EC 4.6.1.1
   ATP ⇌ diphosphate(3-) + 3',5'-cyclic AMP(1-)  (intracellular)
   Genes: MetaCyc_GHQL_2906_MONOMER
   KEGG R00089

73. hypoxanthine:NAD+ oxidoreductase, EC 1.1.1.204, 1.17.1.4
   H2O + hypoxanthine + NAD(+) ⇌ H(+) + NADH(2-) + 9H-xanthine  (intracellular)
   Genes: Namu_0258 or Namu_0259 or MetaCyc_GHQL_261_MONOMER
   KEGG R01768

74. xanthine:NAD+ oxidoreductase, EC 1.1.1.204, 1.17.1.4
   H(+) + NADH(2-) + 7,9-dihydro-1H-purine-2,6,8(3H)-trione ⇌ 9H-xanthine + H2O + NAD(+)  (intracellular)
   Genes: Namu_0258 or Namu_0259
   KEGG R02103

75. urate,NADH:oxygen oxidoreductase (5-hydroxyisourate forming), EC 1.14.13.113
   H(+) + NADH(2-) + dioxygen + 7,9-dihydro-1H-purine-2,6,8(3H)-trione ⇌ 5-hydroxyisouric acid + H2O + NAD(+)  (intracellular)
   Genes: Namu_0238 or Namu_0250
   KEGG R09514

76. Urate:oxygen oxidoreductase, EC 1.7.3.3
   H2O + dioxygen + 7,9-dihydro-1H-purine-2,6,8(3H)-trione ⇌ 5-hydroxyisouric acid + hydrogen peroxide  (intracellular)
   Genes: Namu_0238 or Namu_0250
   KEGG R02106

77. 5-hydroxyisourate amidohydrolase, EC 3.5.2.17
   H(+) + 5-hydroxy-2-oxo-4-ureido-2,5-dihydro-1H-imidazole-5-carboxylate ⇌ 5-hydroxyisouric acid + H2O  (intracellular)
   Genes: Namu_0237 or Namu_0251 or MetaCyc_GHQL_240_MONOMER or MetaCyc_GHQL_254_MONOMER
   KEGG R06601

78. Hypoxanthine:oxygen oxidoreductase, EC 1.17.1.4, 1.17.3.2, 1.2.3.11
   H2O + hypoxanthine + dioxygen ⇌ 9H-xanthine + hydrogen peroxide  (intracellular)
   Genes: Namu_0258 or Namu_0259
   KEGG R01769

79. Xanthine:oxygen oxidoreductase, EC 1.17.3.2
   hydrogen peroxide + 7,9-dihydro-1H-purine-2,6,8(3H)-trione ⇌ 9H-xanthine + H2O + dioxygen  (intracellular)
   Genes: Namu_0258 or Namu_0259
   KEGG R02107

80. inosine:phosphate alpha-D-ribosyltransferase, EC 2.4.2.1, 2.4.2.15, 2.4.2.44
   hypoxanthine + alpha-D-ribose 1-phosphate(2-) ⇌ inosine + phosphate  (intracellular)
   Genes: Namu_1353 or MetaCyc_GHQL_1370_MONOMER
   KEGG R01863

81. (S)(+)-Allantoin racemase, EC 5.1.99.3
   Allantoin ⇌ Allantoin  (intracellular)
   Genes: Namu_1813
   KEGG R03925

82. ATP:D-ribose-5-phosphate diphosphotransferase, EC 2.7.6.1
   H(+) + AMP + 5-phosphoribosyl diphosphate ⇌ ATP + D-ribose 5-phosphate  (intracellular)
   Genes: Namu_4527 or MetaCyc_GHQL_4563_MONOMER
   KEGG R01049

83. D-Ribose 1,5-phosphomutase, EC 5.4.2.2, 5.4.2.7
   alpha-D-ribose 1-phosphate(2-) ⇌ D-ribose 5-phosphate  (intracellular)
   Genes: Namu_5012
   KEGG R01057

84. ADP-ribose ribophosphohydrolase, EC 3.6.1.-, 3.6.1.13, 3.6.1.21, 3.6.1.53
   H2O + ADP-D-ribose ⇌ 2 H(+) + AMP + D-ribose 5-phosphate  (intracellular)
   Genes: Namu_4063
   KEGG R01054

85. 1-(5-Phosphoribosyl)-5-amino-4-carboxyimidazole:L-aspartate ligase (ADP-forming), EC 6.3.2.6
   H(+) + (2S)-2-[5-amino-1-(5-O-phosphonato-beta-D-ribosyl)imidazole-4-carboxamido]succinate + ADP + phosphate ⇌ ATP + L-aspartate(1-) + 5-amino-1-(5-phosphonato-D-ribosyl)imidazole-4-carboxylate  (intracellular)
   Genes: Namu_5070 or MetaCyc_GHQL_5109_MONOMER
   KEGG R04591

86. 5-carboxyamino-1-(5-phospho-D-ribosyl)imidazole carboxymutase, EC 5.4.99.18
   5-amino-1-(5-phosphonato-D-ribosyl)imidazole-4-carboxylate ⇌ 5-carboxylatoamino-1-(5-O-phosphonato-D-ribosyl)imidazole(3-)  (intracellular)
   Genes: Namu_4217 or MetaCyc_GHQL_4251_MONOMER
   KEGG R07405

87. ATP:ADP phosphatransferase, EC 2.4.2.12, 2.7.4.6, 3.6.4.10
   ATP + ADP ⇌ ATP + ADP  (intracellular)
   Genes: Namu_1498 or Namu_1766 or Namu_3070
   KEGG R00124

88. ATP:AMP phosphotransferase, EC 2.7.4.3
   AMP + ATP ⇌ 2 ADP  (intracellular)
   Genes: Namu_1148 or MetaCyc_GHQL_1167_MONOMER
   KEGG R00127

89. ATP:adenosine 5'-phosphotransferase, EC 2.7.1.20, 2.7.1.74
   H(+) + AMP + ADP ⇌ adenosine + ATP  (intracellular)
   Genes: Namu_3257 or Namu_3554 or MetaCyc_GHQL_3285_MONOMER
   KEGG R00185

90. Adenosine 5'-monophosphate phosphohydrolase, EC 3.1.3.1, 3.1.3.2, 3.1.3.31, 3.1.3.5, 3.1.3.6, 3.6.1.11, 3.6.1.5, 3.6.1.9
   adenosine + phosphate ⇌ AMP + H2O  (intracellular)
   Genes: Namu_3554 or Namu_3257
   KEGG R00183

91. Adenosine:phosphate alpha-D-ribosyltransferase, EC 2.4.2.1, 2.4.2.28
   adenosine + phosphate ⇌ adenine + alpha-D-ribose 1-phosphate(2-)  (intracellular)
   Genes: Namu_1353
   KEGG R01561

92. Adenosine ribohydrolase, EC 3.2.2.1, 3.2.2.7, 3.2.2.8
   H2O + adenosine ⇌ adenine + beta-D-ribose  (intracellular)
   Genes: Namu_1353
   KEGG R01245

93. guanosine:phosphate alpha-D-ribosyltransferase, EC 2.4.2.1, 2.4.2.15
   guanine + alpha-D-ribose 1-phosphate(2-) ⇌ guanosine + phosphate  (intracellular)
   Genes: Namu_1353 or MetaCyc_GHQL_1370_MONOMER
   KEGG R02147

94. ATP:IDP phosphotransferase, EC 2.7.4.6
   H(+) + ATP + IDP ⇌ ITP(3-) + ADP  (intracellular)
   Genes: Namu_1498
   KEGG R00722

95. guanosine 3'-diphosphate 5'-triphosphate 5'-phosphohydrolase, EC 3.6.1.11, 3.6.1.40
   2 H(+) + guanosine 3',5'-bis(diphosphate) + phosphate ⇌ H(+) + guanosine 3'-diphosphate 5'-triphosphate + H2O  (intracellular)
   Genes: Namu_4425
   KEGG R03409

96. ATP:GTP 3'-diphosphotransferase, EC 2.7.6.5
   H(+) + AMP + guanosine 3'-diphosphate 5'-triphosphate ⇌ ATP + GTP  (intracellular)
   Genes: Namu_3380 or MetaCyc_GHQL_3409_MONOMER
   KEGG R00429

97. ATP:dIDP phosphotransferase, EC 2.7.4.6
   dIDP + ATP ⇌ dITP + ADP  (intracellular)
   Genes: Namu_1498
   KEGG R03530

98. ATP phosphohydrolase, EC 3.6.3.6
   H2O + ATP ⇌ H(+) + ADP + phosphate  (intracellular)
   Genes: MetaCyc_GHQL_863_MONOMER or MetaCyc_GHQL_1226_MONOMER or MetaCyc_GHQL_5348_MONOMER or MetaCyc_GHQL_790_MONOMER or MetaCyc_GHQL_1348_MONOMER or MetaCyc_GHQL_1764_MONOMER or MetaCyc_GHQL_1765_MONOMER or MetaCyc_GHQL_2328_MONOMER or MetaCyc_GHQL_2384_MONOMER or MetaCyc_GHQL_2437_MONOMER or MetaCyc_GHQL_2697_MONOMER or MetaCyc_GHQL_2966_MONOMER or MetaCyc_GHQL_3881_MONOMER or MetaCyc_GHQL_3963_MONOMER or MetaCyc_GHQL_4152_MONOMER or MetaCyc_GHQL_4297_MONOMER or MetaCyc_GHQL_4557_MONOMER or MetaCyc_GHQL_4855_MONOMER or MetaCyc_GHQL_5330_MONOMER
   KEGG R00086

Genes: Namu_1766, Namu_3070, Namu_1498, Namu_0620, Namu_1713, MetaCyc_GHQL_1788_MONOMER, MetaCyc_GHQL_3099_MONOMER, Namu_4527, MetaCyc_GHQL_4563_MONOMER, Namu_5012, Namu_3976, Namu_0241, Namu_5049, MetaCyc_GHQL_5088_MONOMER, Namu_5132, MetaCyc_GHQL_5171_MONOMER, Namu_1271, Namu_1272, MetaCyc_GHQL_1289_MONOMER, Namu_5048, MetaCyc_GHQL_5087_MONOMER, MetaCyc_GHQL_1290_MONOMER, Namu_5086, MetaCyc_GHQL_5125_MONOMER, Namu_5070, MetaCyc_GHQL_5109_MONOMER, Namu_2221, Namu_1063, Namu_1064, Namu_1172, Namu_4161, Namu_0002, Namu_0649, Namu_0743, Namu_1551, Namu_3037, Namu_3172, Namu_3243, Namu_5274, MetaCyc_GHQL_1517_MONOMER, MetaCyc_GHQL_4003_MONOMER, Namu_1148, MetaCyc_GHQL_1167_MONOMER, Namu_0148, Namu_5137, MetaCyc_GHQL_151_MONOMER, MetaCyc_GHQL_5176_MONOMER, Namu_3554, Namu_3257, MetaCyc_GHQL_3285_MONOMER, Namu_3389, MetaCyc_GHQL_3418_MONOMER, Namu_1320, Namu_4607, MetaCyc_GHQL_1337_MONOMER, MetaCyc_GHQL_4643_MONOMER, Namu_1353, MetaCyc_GHQL_1370_MONOMER, Namu_1213, Namu_1247, MetaCyc_GHQL_1265_MONOMER, MetaCyc_GHQL_1232_MONOMER, Namu_0014, Namu_1250, MetaCyc_GHQL_1268_MONOMER, MetaCyc_GHQL_16_MONOMER, MetaCyc_GHQL_77_MONOMER, MetaCyc_GHQL_3181_MONOMER, MetaCyc_GHQL_5356_MONOMER, Namu_0847, MetaCyc_GHQL_862_MONOMER, MetaCyc_GHQL_4774_MONOMER, Namu_4162, MetaCyc_GHQL_4196_MONOMER, Namu_0256, Namu_0506, MetaCyc_GHQL_259_MONOMER, MetaCyc_GHQL_512_MONOMER, Namu_0236, MetaCyc_GHQL_239_MONOMER, Namu_0235, MetaCyc_GHQL_238_MONOMER, Namu_0238, Namu_0250, Namu_0268, Namu_0269, Namu_0270, MetaCyc_GHQL_271_MONOMER, MetaCyc_GHQL_272_MONOMER, MetaCyc_GHQL_273_MONOMER, Namu_1813, Namu_0237, Namu_0251, MetaCyc_GHQL_240_MONOMER, MetaCyc_GHQL_254_MONOMER, Namu_4425, Namu_3380, MetaCyc_GHQL_3409_MONOMER, Namu_4376, Namu_4377, MetaCyc_GHQL_4410_MONOMER, MetaCyc_GHQL_4411_MONOMER, Namu_4378, MetaCyc_GHQL_4412_MONOMER, Namu_0258, Namu_0259, MetaCyc_GHQL_261_MONOMER, Namu_5056, Namu_5057, Namu_5058, MetaCyc_GHQL_5097_MONOMER, MetaCyc_GHQL_5095_MONOMER, MetaCyc_GHQL_5096_MONOMER, Namu_1702, Namu_4439, Namu_1931, Namu_2286, MetaCyc_GHQL_1958_MONOMER, MetaCyc_GHQL_2316_MONOMER, Namu_4063, Namu_4218, MetaCyc_GHQL_4252_MONOMER, Namu_4217, MetaCyc_GHQL_4251_MONOMER, MetaCyc_GHQL_863_MONOMER, MetaCyc_GHQL_1226_MONOMER, MetaCyc_GHQL_5348_MONOMER, MetaCyc_GHQL_790_MONOMER, MetaCyc_GHQL_1348_MONOMER, MetaCyc_GHQL_1764_MONOMER, MetaCyc_GHQL_1765_MONOMER, MetaCyc_GHQL_2328_MONOMER, MetaCyc_GHQL_2384_MONOMER, MetaCyc_GHQL_2437_MONOMER, MetaCyc_GHQL_2697_MONOMER, MetaCyc_GHQL_2966_MONOMER, MetaCyc_GHQL_3881_MONOMER, MetaCyc_GHQL_3963_MONOMER, MetaCyc_GHQL_4152_MONOMER, MetaCyc_GHQL_4297_MONOMER, MetaCyc_GHQL_4557_MONOMER, MetaCyc_GHQL_4855_MONOMER, MetaCyc_GHQL_5330_MONOMER, MetaCyc_GHQL_264_MONOMER, MetaCyc_GHQL_1400_MONOMER, MetaCyc_GHQL_1524_MONOMER, MetaCyc_GHQL_2906_MONOMER, MetaCyc_GHQL_957_MONOMER

Subsystem: Purine metabolism